glycerol degradation to butanol in an organism or community that the file does not name
Subsystem of output_pathwaytools_LF82 (PaulineGHG/aucomana), a genome-scale metabolic model of an organism or community that the file does not name. It holds 6 reactions and 8 genes.

reaction | equation | compartment | EC | gene rule | PMID
2PGADEHYDRAT-RXN: enolase | 2-phospho-D-glycerate <-> H2O + phosphoenolpyruvate | cytosol | - | LF82_0562 | -
PEPDEPHOS-RXN: Pyruvate kinase II | H+ + phosphoenolpyruvate + ADP -> pyruvate + ATP | cytosol | - | (LF82_1789) or (LF82_1790) | -
3PGAREARR-RXN: phosphoglycerate mutase gpmB | 2-phospho-D-glycerate <-> 3-phospho-D-glycerate | cytosol | - | LF82_3719 | -
PHOSGLYPHOS-RXN: Phosphoglycerate kinase | 3-phospho-D-glycerate + ATP <-> 3-phospho-D-glyceroyl phosphate + ADP | cytosol | - | LF82_1630 | -
GAPOXNPHOSPHN-RXN: glyceraldehyde-3-phosphate dehydrogenase c | D-glyceraldehyde 3-phosphate + phosphate + NAD+ <-> H+ + 3-phospho-D-glyceroyl phosphate + NADH | cytosol | - | (LF82_0802) or (LF82_0801) | -
TRIOSEPISOMERIZATION-RXN: Triosephosphate isomerase | D-glyceraldehyde 3-phosphate <-> glycerone phosphate | cytosol | - | LF82_2292 | -